One subsystem of 1965664.0 (lanl/friendlyNets), a genome-scale metabolic model of Flavonifractor sp. An9: 3 reactions and 2 genes.
The model file names no subsystems; reactions are grouped by the subsystem or pathway that their identifiers have in BiGG, VMH, KEGG or MetaCyc, so a group may be only a fragment of its pathway.

reaction | equation | compartment | EC | gene rule | PMID
adenosine 3',5'-bisphosphate,sulfite:oxidized-thioredoxin oxidoreductase (3'-phosphoadenosine-5'-phosphosulfate -forming) | 3-phosphoadenylylsulfate + trdrd => Adenosine 3-5-bisphosphate + H+ + Sulfite + trdox | cytosol | 1.8.4.8 | WP_087188739.1 or WP_087398503.1 | -
hydrogen-sulfide:NADP+ oxidoreductase | 3 H2O + 3 NADP + H2S => 3 NADPH + 3 H+ + Sulfite | cytosol | 1.8.1.2, 1.8.2.2 | - | -
rxn40040_c0 | 5 H2O + 8 Cytochrome c3+ + H2S2O3 => 2 Sulfate + 11 H+ + 8 Cytochrome c2+ | cytosol | - | - | -

Genes: WP_087188739.1, WP_087398503.1

Subsystem: Sulfur metabolism